Glucosinolate biosynthesis in Streptococcus pyogenes serotype M3 (strain SSI-1)
Subsystem of Path2Models BMID000000141225, a genome-scale metabolic model of Streptococcus pyogenes serotype M3 (strain SSI-1). It holds 3 reactions and 3 genes.
The model assigns no subsystems; reactions are grouped by the KEGG pathway of their KEGG reaction, so a group may be only a fragment of its pathway. Arrows are two-way because the pipeline did not curate directions.

1. L-Valine:2-oxoglutarate aminotransferase (MNXR32586_i), EC 2.6.1.42, 2.6.1.6
   3-methyl-2-oxobutanoate + L-glutamate <=> L-valine zwitterion + 2-oxoglutarate  (intracellular)
   Genes: SPs1227 or SPs0321 or MetaCyc_GHDO_1286_MONOMER

2. L-Isoleucine:2-oxoglutarate aminotransferase (MNXR31743_i), EC 2.6.1.42, 2.6.1.67
   2-oxoglutarate + L-isoleucine zwitterion <=> (S)-3-methyl-2-oxovalerate + L-glutamate  (intracellular)
   Genes: SPs1227 or MetaCyc_GHDO_1286_MONOMER

3. L-Leucine:2-oxoglutarate aminotransferase (MNXR31792_i), EC 2.6.1.42, 2.6.1.6, 2.6.1.67
   4-methyl-2-oxopentanoate + L-glutamate <=> L-leucine zwitterion + 2-oxoglutarate  (intracellular)
   Genes: SPs1227 or MetaCyc_GHDO_1286_MONOMER

Genes: SPs1227, SPs0321, MetaCyc_GHDO_1286_MONOMER